# Cardiolipin Biosynthesis CL(20:4(5Z,8Z,11Z,14Z)/22:5(4Z,7Z,10Z,13Z,16Z)/20:4(5Z,8Z,11Z,14Z)/20:5(5Z,8Z,11Z,14Z,17Z)) (SMP0340569)

Organism: Mus musculus
Category: Metabolite Pathway / Metabolic

## Description
Cardiolipin (CL) is an important component of the inner mitochondrial membrane where it constitutes about 20% of the total lipid composition. It is essential for the optimal function of numerous enzymes that are involved in mitochondrial energy metabolism (Wikipedia). Cardiolipin biosynthesis occurs mainly in the mitochondria, but there also exists an alternative synthesis route for CDP-diacylglycerol that takes place in the endoplasmic reticulum. This second route may supplement this pathway. All membrane-localized enzymes are coloured dark green in the image. First, dihydroxyacetone phosphate (or glycerone phosphate) from glycolysis is used by the cytosolic enzyme glycerol-3-phosphate dehydrogenase [NAD(+)] to synthesize sn-glycerol 3-phosphate. Second, the mitochondrial outer membrane enzyme glycerol-3-phosphate acyltransferase esterifies an acyl-group to the sn-1 position of sn-glycerol 3-phosphate to form 1-acyl-sn-glycerol 3-phosphate (lysophosphatidic acid or LPA). Third, the enzyme 1-acyl-sn-glycerol-3-phosphate acyltransferase converts LPA into phosphatidic acid (PA or 1,2-diacyl-sn-glycerol 3-phosphate) by esterifying an acyl-group to the sn-2 position of the glycerol backbone. PA is then transferred to the inner mitochondrial membrane to continue cardiolipin synthesis. Fourth, magnesium-dependent phosphatidate cytidylyltransferase catalyzes the conversion of PA into CDP-diacylglycerol. Fifth, CDP-diacylglycerol--glycerol-3-phosphate 3-phosphatidyltransferase synthesizes phosphatidylglycerophosphate (PGP). Sixth, phosphatidylglycerophosphatase and protein-tyrosine phosphatase dephosphorylates PGP to form phosphatidylglycerol (PG). Last, cardiolipin synthase catalyzes the synthesis of cardiolipin by transferring a phosphatidyl group from a second CDP-diacylglycerol to PG. It requires a divalent metal cation cofactor.

## Proteins
Glycerol-3-phosphate dehydrogenase [NAD(+)], cytoplasmic (Gpd1, P13707); Glycerol-3-phosphate dehydrogenase [NAD(+)], cytoplasmic (Gpd1, Q5DTS5); 1-Acyl-sn-glycerol-3-phosphate acyltransferase epsilon (Agpat5, Q9D1E8); 1-acyl-sn-glycerol-3-phosphate acyltransferase epsilon (Agpat5, Q8CGN6); Phosphatidate cytidylyltransferase 2 (Cds2, Q99L43); Phosphatidate cytidylyltransferase 2 (Cds2, Q6NSU1); CDP-diacylglycerol--glycerol-3-phosphate 3-phosphatidyltransferase, mitochondrial (Pgs1, Q8BHF7); CDP-diacylglycerol--glycerol-3-phosphate 3-phosphatidyltransferase, mitochondrial (Pgs1, Q8R4R7); Phosphatidylglycerophosphatase and protein-tyrosine phosphatase 1 (Ptpmt1, Q66GT5); Phosphatidylglycerophosphatase and protein-tyrosine phosphatase 1 (Ptpmt1, Q9D622); Glycerol-3-phosphate acyltransferase; Cardiolipin synthase

## Genes in the diagram
Gpam, Crls1

## Metabolites
Arachidonyl-CoA; CDP-DG(20:4(5Z,8Z,11Z,14Z)/20:5(5Z,8Z,11Z,14Z,17Z)); CDP-DG(20:4(5Z,8Z,11Z,14Z)/22:5(4Z,7Z,10Z,13Z,16Z)); Coenzyme A; Cytidine monophosphate; Cytidine triphosphate; Dihydroxyacetone phosphate; Glycerol 3-phosphate; Hydrogen Ion; LysoPA(20:4(5Z,8Z,11Z,14Z)/0:0); NAD; NADH; Osbondoyl-CoA; PA(20:4(5Z,8Z,11Z,14Z)/22:5(4Z,7Z,10Z,13Z,16Z)); PG(16:0/16:0); PGP(20:4(5Z,8Z,11Z,14Z)/22:5(4Z,7Z,10Z,13Z,16Z)); Phosphate; Pyrophosphate; Water

## Reactions among these elements
1. Dihydroxyacetone phosphate + NADH => Glycerol 3-phosphate + NAD; catalyst: Glycerol-3-phosphate dehydrogenase [NAD(+)], cytoplasmic (Gpd1)
2. Arachidonyl-CoA + Glycerol 3-phosphate => Coenzyme A + LysoPA(20:4(5Z,8Z,11Z,14Z)/0:0); catalyst: Glycerol-3-phosphate acyltransferase (Gpam)
3. LysoPA(20:4(5Z,8Z,11Z,14Z)/0:0) + Osbondoyl-CoA => PA(20:4(5Z,8Z,11Z,14Z)/22:5(4Z,7Z,10Z,13Z,16Z)) + Coenzyme A; catalyst: 1-Acyl-sn-glycerol-3-phosphate acyltransferase epsilon (Agpat5)
4. Cytidine triphosphate + PA(20:4(5Z,8Z,11Z,14Z)/22:5(4Z,7Z,10Z,13Z,16Z)) => Pyrophosphate + CDP-DG(20:4(5Z,8Z,11Z,14Z)/22:5(4Z,7Z,10Z,13Z,16Z)); catalyst: Phosphatidate cytidylyltransferase 2 (Cds2)
5. CDP-DG(20:4(5Z,8Z,11Z,14Z)/22:5(4Z,7Z,10Z,13Z,16Z)) + Glycerol 3-phosphate => PGP(20:4(5Z,8Z,11Z,14Z)/22:5(4Z,7Z,10Z,13Z,16Z)) + Cytidine monophosphate; catalyst: CDP-diacylglycerol--glycerol-3-phosphate 3-phosphatidyltransferase, mitochondrial (Pgs1)

## References
PMID 3027100, PMID 3755721, PMID 3015943, PMID 1721057, PMID 16682971, PMID 16141072